AGORA2 Salmonella enterica subsp enterica serovar Newport str CVM 19447: Zeatin biosynthesis
Organism: Salmonella enterica subsp enterica serovar Newport str CVM 19447
3 reactions and 3 genes.

reaction | equation | compartment | EC | gene rule | PMID
2-Isopentenyl-diphosphate:ATP delta2-isopentenyltransferase | ATP + Dimethylallyl diphosphate + proton <-> Isopentenyladenosine-5-triphosphate + Diphosphate | cytosol | - | SEEN447_RS32370 or WP_000764708.1 | -
O-Acetyl-L-serine acetate-lyase (adding N6-substituted adenine) | O-Acetyl-L-serine + trans-Zeatin <-> Acetate + proton + Lupinate | cytosol | - | WP_001109233.1 | -
2-Isopentenyl-diphosphate:ADP delta2-isopentenyltransferase | ADP + Dimethylallyl diphosphate + proton <-> Isopnetenyladenosine-5-diphosphate + Diphosphate | cytosol | - | WP_000764708.1 or SEEN447_RS32370 | -